One subsystem of Gut microbiome atlas model msp_1164, a genome-scale metabolic model of [Faecalibacterium] sp. CAG:1138 (metagenomic species pangenome msp_1164): 16 reactions.
The model file names no subsystems; reactions are grouped by the subsystem or pathway that their identifiers have in BiGG, VMH, KEGG or MetaCyc, so a group may be only a fragment of its pathway.

reaction | equation | compartment | EC | gene rule | PMID
(R)-Mevalonate:NAD+ oxidoreductase (CoA-acetylating) | 2 NAD + CoA + Mevalonic acid <-> 2 NADH + 2 H+ + HMG-CoA | cytosol | 1.1.1.88 | - | -
ATP:(R)-5-phosphomevalonate phosphotransferase | ATP + 5-phosphomevalonate <-> ADP + 5-diphosphomevalonate | cytosol | 2.7.4.2 | - | -
ATP:(R)-5-diphosphomevalonate carboxy-lyase (dehydrating) | ATP + 5-diphosphomevalonate -> ADP + Phosphate + CO2 + Isopentenyldiphosphate | cytosol | 4.1.1.33 | - | -
Isopentenyl-diphosphate delta3-delta2-isomerase | Isopentenyldiphosphate <-> DMAPP | cytosol | 5.3.3.2 | - | -
Dimethylallyl-diphosphate:isopentenyl-diphosphate | Isopentenyldiphosphate + DMAPP -> PPi + Geranyldiphosphate | cytosol | 2.5.1.1, 2.5.1.10, 2.5.1.29 | - | -
Geranyl-diphosphate:isopentenyl-diphosphate geranyltrans-transferase | Isopentenyldiphosphate + Geranyldiphosphate -> PPi + Farnesyldiphosphate | cytosol | 2.5.1.1, 2.5.1.10, 2.5.1.29 | - | -
trans,trans-Farnesyl-diphosphate:isopentenyl-diphosphate | Isopentenyldiphosphate + Farnesyldiphosphate -> PPi + Geranylgeranyl diphosphate | cytosol | 2.5.1.29 | - | -
Hexaprenyl-pyrophosphate-synthase | 3 Isopentenyldiphosphate + Farnesyldiphosphate -> 3 PPi + all-trans-Hexaprenyl diphosphate | cytosol | 2.5.1.83 | - | -
di-trans,poly-cis-Decaprenyl-diphosphate:isopentenyl-diphosphate | 7 Isopentenyldiphosphate + trans,trans,cis-Geranylgeranyl diphosphate -> 7 PPi + Bactoprenyl diphosphate | cytosol | 2.5.1.31 | - | -
CTP: 2-C-Methyl-D-erythritol 4-phosphate cytidylyltransferase | CTP + 2-C-methyl-D-erythritol4-phosphate <-> PPi + 4--cytidine5-diphospho-2-C-methyl-D-erythritol | cytosol | 2.7.7.60 | - | -
ATP: 4-(Cytidine 5'-diphospho)-2-C-methyl-D-erythritol | ATP + 4--cytidine5-diphospho-2-C-methyl-D-erythritol <-> ADP + 2-phospho-4--cytidine5-diphospho-2-C-methyl-D-erythritol | cytosol | 2.7.1.148 | - | -
2-Phospho-4-(cytidine 5'-diphospho)-2-C-methyl-D-erythritol | CMP + 2-C-methyl-D-erythritol2-4-cyclodiphosphate -> 2-phospho-4--cytidine5-diphospho-2-C-methyl-D-erythritol | cytosol | 4.6.1.12 | - | -
1-Deoxy-D-xylulose-5-phosphate isomeroreductase | NADP + 2-C-methyl-D-erythritol4-phosphate <-> NADPH + H+ + 1-deoxy-D-xylulose5-phosphate | cytosol | 1.1.1.267 | - | -
(E)-4-hydroxy-3-methylbut-2-en-1-yl-diphosphate:oxidized ferredoxinoxidoreductase (hydrating) | 2-C-methyl-D-erythritol2-4-cyclodiphosphate + 2 Reducedferredoxin <-> H2O + 1-Hydroxy-2-methyl-2-butenyl 4-diphosphate + 2 Oxidizedferredoxin | cytosol | 1.17.7.1 | - | -
isopentenyl-diphosphate:NAD(P)+ oxidoreductase | NADPH + H+ + 1-Hydroxy-2-methyl-2-butenyl 4-diphosphate -> H2O + NADP + Isopentenyldiphosphate | cytosol | 1.17.1.2 | - | -
1-hydroxy-2-methyl-2-(E)-butenyl 4-diphosphate reductase (dmpp) | NADH + H+ + 1-Hydroxy-2-methyl-2-butenyl 4-diphosphate -> H2O + NAD + DMAPP | cytosol | 1.17.1.2 | - | -

Subsystem: Terpenoid backbone biosynthesis